# Efferocytosis - Taylorella equigenitalis ATCC 35865
KEGG pathway tea04148
Organism: Taylorella equigenitalis ATCC 35865 (Prokaryotes > Bacteria > Betaproteobacteria > Taylorella)
The steps and any description are KEGG's general ones. This genome's genes are matched to them by orthology.
Class: Cellular Processes > Transport and catabolism

## Genes
- KUI_1586: arginase [K01476; EC 3.5.3.1]
- petA (KUI_1466): ubiquinol-cytochrome c reductase iron-sulfur subunit [K00411; EC 7.1.1.8]
